SRR9219989.asm1 (Gibbons-Lab/2021_microbiome_course_data): Transport (part 1 of 2)
Organism: an organism or community that the file does not name
223 reactions and 258 genes.
The model file names no subsystems; reactions are grouped by the subsystem or pathway that their identifiers have in BiGG, VMH, KEGG or MetaCyc, so a group may be only a fragment of its pathway.

1. 2  hydroxymethyl phenol transport inout via proton symport (2HXMPt6)
   2 Hydroxymethyl phenol [extracellular space] + H+ [extracellular space] <=> 2 Hydroxymethyl phenol [cytosol] + H+ [cytosol]

2. Trans-4-Hydroxy-L-proline transport (transport mechanism unknown - evidence from biolog data) (4HPRO_LT_Et)
   Trans 4 Hydroxy L proline [extracellular space] <=> Trans 4 Hydroxy L proline [cytosol]

3. 4-hydroxy-L-threonine transport (4HTHRtex)
   4-Hydroxy-L-threonine [extracellular space] <=> 4-Hydroxy-L-threonine [periplasm]
   Genes: k141_149_27 or k141_270_40 or k141_29_101 or k141_98_69

4. N-Acetyl-D-glucosamine transport via PEP:Pyr PTS (ACGApts)
   N-Acetyl-D-glucosamine [extracellular space] + Phosphoenolpyruvate [cytosol] => N-Acetyl-D-glucosamine 6-phosphate [cytosol] + Pyruvate [cytosol]
   Genes: k141_143_88 or k141_36_26 or (k141_143_88 and k141_84_99) or (k141_143_88 and k141_264_60 and k141_84_99)

5. Galactose transport via PTS (GALpts)
   D-Galactose [extracellular space] + Phosphoenolpyruvate [cytosol] <=> D-Galactose 6-phosphate [cytosol] + Pyruvate [cytosol]
   Genes: k141_143_88 and k141_192_122 and k141_217_12

6. Lactose transport via PEP:Pyr PTS (LACpts)
   Lactose [extracellular space] + Phosphoenolpyruvate [cytosol] <=> Lactose-6-phosphate [cytosol] + Pyruvate [cytosol]
   Genes: k141_192_122 and k141_217_12

7. Adenosine transport in via proton symport (ADNt2)
   Adenosine [extracellular space] + H+ [extracellular space] => Adenosine [cytosol] + H+ [cytosol]
   Genes: k141_270_90 or k141_84_47

8. Dipeptide transport via ABC system ala-gln (ALAGLNtr)
   Ala-Gln [extracellular space] + ATP [cytosol] + H2O [cytosol] => ADP [cytosol] + Ala-Gln [cytosol] + H+ [cytosol] + Phosphate [cytosol]
   Genes: k141_192_16

9. Dipeptide transport via ABC system ala-gly (ALAGLYtr)
   L-alanylglycine [extracellular space] + ATP [cytosol] + H2O [cytosol] => ADP [cytosol] + L-alanylglycine [cytosol] + H+ [cytosol] + Phosphate [cytosol]
   Genes: k141_192_16

10. Dipeptide transport via ABC system ala-his (ALAHIStr)
   Ala-His [extracellular space] + ATP [cytosol] + H2O [cytosol] => ADP [cytosol] + Ala-His [cytosol] + H+ [cytosol] + Phosphate [cytosol]
   Genes: k141_192_16

11. Dipeptide transport via ABC system ala-leu (ALALEUt)
   Ala-Leu [extracellular space] + ATP [cytosol] + H2O [cytosol] => ADP [cytosol] + Ala-Leu [cytosol] + H+ [cytosol] + Phosphate [cytosol]
   Genes: k141_192_16

12. Dipeptide transport via ABC system ala-thr (ALATHRtr)
   Ala-L-Thr-L [extracellular space] + ATP [cytosol] + H2O [cytosol] => ADP [cytosol] + Ala-L-Thr-L [cytosol] + H+ [cytosol] + Phosphate [cytosol]
   Genes: k141_192_16

13. L-alanine transport via ABC system (ALAabc)
   L-Alanine [extracellular space] + ATP [cytosol] + H2O [cytosol] => ADP [cytosol] + L-Alanine [cytosol] + H+ [cytosol] + Phosphate [cytosol]
   Genes: k141_192_295 or k141_192_296 or k141_252_38 or k141_98_49 or (k141_188_116 and k141_188_117 and k141_188_118 and k141_188_119)

14. Arbutin transport via PEPPyr PTS (ARBTpts)
   Arbutin [extracellular space] + Phosphoenolpyruvate [cytosol] => Arbutin 6-phosphate [cytosol] + Pyruvate [cytosol]
   Genes: k141_143_88 or (k141_143_88 and k141_33_6)

15. L-arabinose transport via proton symport (ARBt2r)
   L-Arabinose [extracellular space] + H+ [extracellular space] => L-Arabinose [cytosol] + H+ [cytosol]
   Genes: k141_189_26 or k141_85_131

16. L-ascorbate transport via PEP:Pyr PTS (ASCBpts)
   L-Ascorbate [extracellular space] + Phosphoenolpyruvate [cytosol] => L-ascorbate-6-phosphate [cytosol] + Pyruvate [cytosol]
   Genes: k141_143_88 and k141_61_57

17. L asparagine reversible transport via proton symport (ASNt2r)
   L-Asparagine [extracellular space] + H+ [extracellular space] => L-Asparagine [cytosol] + H+ [cytosol]
   Genes: k141_270_98 or k141_57_45 or k141_61_5

18. Arsenite transport via diffusion (extracellular to cytoplasm) (ASO3tex_1)
   Arsenite [cytosol] <=> Arsenite [extracellular space]
   Genes: k141_180_14

19. Arsenate transporter (ASO4t)
   Arsenate [cytosol] => Arsenate [extracellular space]
   Genes: k141_180_14

20. L-aspartate transport via ABC system (ASPabc), EC 3.6.3.21
   L-Aspartate [extracellular space] + ATP [cytosol] + H2O [cytosol] => ADP [cytosol] + L-Aspartate [cytosol] + H+ [cytosol] + Phosphate [cytosol]
   Genes: k141_192_295 or k141_192_296 or k141_252_38 or k141_98_49 or (k141_192_295 and k141_192_296) or (k141_84_112 and k141_84_113 and k141_84_114 and k141_84_115)

21. L aspartate reversible transport via proton symport (ASPt2r)
   L-Aspartate [extracellular space] + H+ [extracellular space] => L-Aspartate [cytosol] + H+ [cytosol]
   Genes: k141_179_47 or k141_270_98 or k141_57_45 or k141_61_5 or k141_85_119

22. Beta Alanine transport in via proton symport (BALAt2r)
   Beta-Alanine [extracellular space] + H+ [extracellular space] => Beta-Alanine [cytosol] + H+ [cytosol]
   Genes: k141_65_23

23. Butanesulfonate transport via ABC system (BUTSabc)
   ATP [cytosol] + Butanesulfonate [extracellular space] + H2O [cytosol] => ADP [cytosol] + Butanesulfonate [cytosol] + H+ [cytosol] + Phosphate [cytosol]
   Genes: k141_263_4 and k141_98_64

24. Calcium efflux  via ABC system (CA2abc1), EC 3.6.3.8
   ATP [cytosol] + Calcium [cytosol] + H2O [cytosol] => ADP [cytosol] + Calcium [extracellular space] + H+ [cytosol] + Phosphate [cytosol]
   Genes: k141_61_112

25. Calcium transport inout via proton antiporter (CAt4)
   Calcium [cytosol] + H+ [extracellular space] => Calcium [extracellular space] + H+ [cytosol]
   Genes: k141_182_34

26. Cytochrome c peroxidase (CCPpp)
   2 Ferrocytochrome c C42H53FeN8O6S2 [cytosol] + Hydrogen peroxide [periplasm] => 2 Ferricytochrome c C42H52FeN8O6S2 [cytosol] + 2 H2O [periplasm]
   Genes: k141_185_22

27. Cadmium transport out via ABC system (CD2abc1), EC 3.6.3.3, 3.6.3.46
   ATP [cytosol] + Cadmium [cytosol] + H2O [cytosol] => ADP [cytosol] + Cadmium [extracellular space] + H+ [cytosol] + Phosphate [cytosol]
   Genes: k141_188_131 or k141_45_9

28. Cellobiose transport via ATP transporter (CELLBabc)
   ATP [cytosol] + Cellobiose [extracellular space] + H2O [cytosol] => ADP [cytosol] + Cellobiose [cytosol] + H+ [cytosol] + Phosphate [cytosol]
   Genes: k141_174_5 and k141_29_49

29. Choline sulfate transport in via ABC system (CHOLSabc_1)
   ATP [cytosol] + Choline sulfate [extracellular space] + H2O [cytosol] => ADP [cytosol] + Choline sulfate [cytosol] + H+ [cytosol] + Phosphate [cytosol]
   Genes: k141_112_10 and k141_112_11

30. L-carnitine transport via ABC system (CRNabc)
   ATP [cytosol] + L-Carnitine [extracellular space] + H2O [cytosol] => ADP [cytosol] + L-Carnitine [cytosol] + H+ [cytosol] + Phosphate [cytosol]
   Genes: k141_112_10 or (k141_112_10 and k141_112_11)

31. Cytosine transport in via proton symport (CSNt2)
   Cytosine [extracellular space] + H+ [extracellular space] => Cytosine [cytosol] + H+ [cytosol]
   Genes: k141_84_47 or k141_87_34

32. Crotonobetaine transport in via ABC system (CTBTabc)
   ATP [cytosol] + Crotonobetaine [extracellular space] + H2O [cytosol] => ADP [cytosol] + Crotonobetaine [cytosol] + H+ [cytosol] + Phosphate [cytosol]
   Genes: k141_112_10 or (k141_112_10 and k141_112_11)

33. L-cysteine transport via ABC system (CYSabc), EC 3.6.3.21
   ATP [cytosol] + L-Cysteine [extracellular space] + H2O [cytosol] => ADP [cytosol] + L-Cysteine [cytosol] + H+ [cytosol] + Phosphate [cytosol]
   Genes: k141_192_295 or k141_192_296 or k141_252_38 or k141_98_49 or (k141_192_296 and k141_27_61)

34. Cytidine transport in via proton symport (CYTDt2)
   Cytidine [extracellular space] + H+ [extracellular space] => Cytidine [cytosol] + H+ [cytosol]
   Genes: k141_26_29 or k141_270_90 or k141_270_93

35. Major Facilitator(MFS) TCDB:2.A.1.14.6 (Clt)
   Chloride [extracellular space] <=> Chloride [cytosol]
   Genes: k141_170_28

36. D-alanine transport via proton symport (DALAt2r)
   D-Alanine [extracellular space] + H+ [extracellular space] => D-Alanine [cytosol] + H+ [cytosol]
   Genes: k141_150_32 or k141_4_132 or k141_61_78

37. Dodecanoate transport via proton symport (DDCAt2pp)
   Dodecanoate (n-C12:0) [periplasm] + H+ [periplasm] => Dodecanoate (n-C12:0) [cytosol] + H+ [cytosol]
   Genes: k141_27_103

38. Dihydroxyacetone transport via facilitated diffusion (DHAt)
   Dihydroxyacetone [extracellular space] <=> Dihydroxyacetone [cytosol]
   Genes: k141_66_59

39. Dipeptide transport via ABC system  ala asp (DIPEPabc1)
   Ala L asp L [extracellular space] + ATP [cytosol] + H2O [cytosol] => ADP [cytosol] + Ala L asp L [cytosol] + H+ [cytosol] + Phosphate [cytosol]
   Genes: k141_192_16 or (k141_174_6 and k141_174_7 and k141_174_8 and k141_29_83)

40. Dipeptide transport via ABC system  gly glu (DIPEPabc10)
   ATP [cytosol] + Gly glu L [extracellular space] + H2O [cytosol] => ADP [cytosol] + Gly glu L [cytosol] + H+ [cytosol] + Phosphate [cytosol]
   Genes: k141_192_16 or (k141_174_6 and k141_174_7 and k141_174_8 and k141_29_83)

41. Dipeptide transport via ABC system  met ala (DIPEPabc12)
   ATP [cytosol] + H2O [cytosol] + Met L ala L C8H16N2O3S [extracellular space] => ADP [cytosol] + H+ [cytosol] + Met L ala L C8H16N2O3S [cytosol] + Phosphate [cytosol]
   Genes: k141_192_16 or (k141_174_6 and k141_174_7 and k141_174_8 and k141_29_83)

42. Dipeptide transport via ABC system  gly asp (DIPEPabc13)
   ATP [cytosol] + Gly asp L [extracellular space] + H2O [cytosol] => ADP [cytosol] + Gly asp L [cytosol] + H+ [cytosol] + Phosphate [cytosol]
   Genes: k141_192_16 or (k141_174_6 and k141_174_7 and k141_174_8 and k141_29_83)

43. Dipeptide transport via ABC system  gly pro L (DIPEPabc14)
   ATP [cytosol] + Gly pro L C7H12N2O3 [extracellular space] + H2O [cytosol] => ADP [cytosol] + Gly pro L C7H12N2O3 [cytosol] + H+ [cytosol] + Phosphate [cytosol]
   Genes: k141_192_16 or (k141_174_6 and k141_174_7 and k141_174_8 and k141_29_83)

44. Dipeptide transport via ABC system  cgly (DIPEPabc15)
   ATP [cytosol] + Cys Gly [extracellular space] + H2O [cytosol] => ADP [cytosol] + Cys Gly [cytosol] + H+ [cytosol] + Phosphate [cytosol]
   Genes: k141_192_16 or (k141_174_6 and k141_174_7 and k141_174_8 and k141_29_83)

45. Dipeptide transport via ABC system  ala glu (DIPEPabc3)
   Ala L glu L [extracellular space] + ATP [cytosol] + H2O [cytosol] => ADP [cytosol] + Ala L glu L [cytosol] + H+ [cytosol] + Phosphate [cytosol]
   Genes: k141_192_16 or (k141_174_6 and k141_174_7 and k141_174_8 and k141_29_83)

46. Dipeptide transport via ABC system  gly asn (DIPEPabc8)
   ATP [cytosol] + Gly asn L [extracellular space] + H2O [cytosol] => ADP [cytosol] + Gly asn L [cytosol] + H+ [cytosol] + Phosphate [cytosol]
   Genes: k141_192_16 or (k141_174_6 and k141_174_7 and k141_174_8 and k141_29_83)

47. 5-Deoxy-D-ribose transport by diffusion (DRIBtex_1)
   5'-deoxyribose [cytosol] => 5'-deoxyribose [extracellular space]

48. S-methyl-5-thio-D-ribose 1-phosphate transport via diffusion (DRU1Ptex)
   5-Methylthio-5-deoxy-D-ribulose 1-phosphate [cytosol] => 5-Methylthio-5-deoxy-D-ribulose 1-phosphate [extracellular space]

49. D-serine transport via proton symport (DSERt2)
   H+ [extracellular space] + D-Serine [extracellular space] => H+ [cytosol] + D-Serine [cytosol]
   Genes: k141_150_32 or k141_4_132 or k141_61_78

50. 1-deoxy-d-xyluose transport (DXYLUDtex)
   1-deoxy-D-xylulose [extracellular space] <=> 1-deoxy-D-xylulose [periplasm]
   Genes: k141_149_27 or k141_270_40 or k141_29_101 or k141_98_69

51. Ethanolamine transport inout via proton symport (ETHAt6)
   Ethanolamine [extracellular space] + H+ [extracellular space] => Ethanolamine [cytosol] + H+ [cytosol]
   Genes: k141_143_61

52. Ethanesulfonate transport via ABC system (ETHSabc)
   ATP [cytosol] + Ethanesulfonate [extracellular space] + H2O [cytosol] => ADP [cytosol] + Ethanesulfonate [cytosol] + H+ [cytosol] + Phosphate [cytosol]
   Genes: k141_263_4 and k141_98_64

53. Iron (II) transport via ABC system (FE2abc)
   ATP [cytosol] + Fe2+ [extracellular space] + H2O [cytosol] => ADP [cytosol] + Fe2+ [cytosol] + H+ [cytosol] + Phosphate [cytosol]
   Genes: k141_188_69 or k141_84_171 or (k141_165_11 and k141_84_169) or (k141_84_169 and k141_84_170 and k141_84_171) or (k141_165_11 and k141_165_12 and k141_165_13 and k141_84_171)

54. Iron transport from ferric-dicitrate via ABC system (FE3DCITabc)
   ATP [cytosol] + Fe(III)dicitrate [extracellular space] + H2O [cytosol] => ADP [cytosol] + 2 Citrate [cytosol] + Iron (Fe3+) [cytosol] + H+ [cytosol] + Phosphate [cytosol]
   Genes: k141_84_169 and k141_84_170

55. Ferric iron uptake, plasma membrane (FE3t)
   Iron (Fe3+) [extracellular space] <=> Iron (Fe3+) [cytosol]
   Genes: (k141_264_135 and k141_264_136) or (k141_264_136 and k141_51_21)

56. Iron (III) transport via ABC system (FE3abc), EC 3.6.3.30
   ATP [cytosol] + Iron (Fe3+) [extracellular space] + H2O [cytosol] => ADP [cytosol] + Iron (Fe3+) [cytosol] + H+ [cytosol] + Phosphate [cytosol]
   Genes: k141_152_12 or k141_180_27 or k141_180_28 or k141_182_13 or k141_84_171 or (k141_180_27 and k141_180_28) or (k141_180_27 and k141_182_12) or (k141_180_28 and k141_182_13) or (k141_182_12 and k141_182_13)

57. Iron  III  dicitrate transport via ABC system (FEDCabc)
   ATP [cytosol] + 2 Citrate [extracellular space] + Iron (Fe3+) [extracellular space] + H2O [cytosol] => ADP [cytosol] + 2 Citrate [cytosol] + Iron (Fe3+) [cytosol] + H+ [cytosol] + Phosphate [cytosol]
   Genes: k141_165_14 or k141_180_27 or (k141_180_27 and k141_180_28) or (k141_182_12 and k141_182_13) or (k141_165_11 and k141_165_13 and k141_84_169)

58. Formate transport in via proton symport (FORt2)
   Formate [extracellular space] + H+ [extracellular space] => Formate [cytosol] + H+ [cytosol]
   Genes: k141_143_18 or k141_59_5

59. D-fructose transport via PEP:Pyr PTS (FRUpts)
   D-Fructose [extracellular space] + Phosphoenolpyruvate [cytosol] => D-Fructose 1-phosphate [cytosol] + Pyruvate [cytosol]
   Genes: k141_221_66 or k141_270_87 or (k141_143_88 and k141_192_201) or (k141_143_88 and k141_192_202) or (k141_143_88 and k141_192_203) or (k141_143_88 and k141_270_87) or (k141_192_203 and k141_221_64) or (k141_66_87 and k141_66_88) or (k141_192_203 and k141_195_26 and k141_221_63) or (k141_192_203 and k141_195_27 and k141_221_64) or (k141_143_88 and k141_192_201 and k141_192_202 and k141_192_203) or (k141_192_201 and k141_192_203 and k141_195_27 and k141_221_64)

60. D-fructose transport in via proton symport (periplasm) (FRUt3)
   D-Fructose [periplasm] + H+ [periplasm] => D-Fructose [cytosol] + H+ [cytosol]
   Genes: k141_29_45

61. Fumarate reversible transport via symport (FUMt2r)
   Fumarate [extracellular space] + H+ [extracellular space] => Fumarate [cytosol] + H+ [cytosol]
   Genes: k141_185_12 or k141_192_88

62. D-galactonate transport via proton symport, reversible (GALCTNt2r)
   D-Galactonate [extracellular space] + H+ [extracellular space] => D-Galactonate [cytosol] + H+ [cytosol]
   Genes: k141_221_57

63. Galactarate transport in via proton symport (GALCTRt2)
   D Galactarate [extracellular space] + H+ [extracellular space] => D Galactarate [cytosol] + H+ [cytosol]
   Genes: k141_189_76

64. Galactitol transport via PEP:Pyr PTS (GALTpts)
   Galactitol [extracellular space] + Phosphoenolpyruvate [cytosol] => Galactitol 1-phosphate [cytosol] + Pyruvate [cytosol]
   Genes: k141_143_88 or (k141_143_88 and k141_188_147) or (k141_188_147 and k141_44_38) or (k141_188_145 and k141_188_147 and k141_44_38)

65. D-galacturonate transport via proton symport, reversible (GALURt2r)
   D-Galacturonate [extracellular space] + H+ [extracellular space] => D-Galacturonate [cytosol] + H+ [cytosol]
   Genes: k141_189_76

66. D-galactose transport via ABC system (GALabc), EC 3.6.3.17
   ATP [cytosol] + D-Galactose [extracellular space] + H2O [cytosol] => ADP [cytosol] + D-Galactose [cytosol] + H+ [cytosol] + Phosphate [cytosol]
   Genes: k141_270_105 or (k141_152_10 and k141_152_11 and k141_152_9)

67. D galactose transport in via proton symport (GALt2)
   D-Galactose [extracellular space] + H+ [extracellular space] => D-Galactose [cytosol] + H+ [cytosol]
   Genes: k141_179_1 or k141_189_26 or k141_189_64 or k141_192_160 or k141_4_92

68. D-glucosamine transport via PEP:Pyr PTS (GAMpts)
   D-Glucosamine [extracellular space] + Phosphoenolpyruvate [cytosol] => D-Glucosamine 6-phosphate [cytosol] + Pyruvate [cytosol]
   Genes: k141_143_88 or k141_36_26 or k141_61_110 or (k141_143_88 and k141_84_99)

69. Gamma butyrobetaine transport in via ABC system (GBBTNabc)
   ATP [cytosol] + Gamma-butyrobetaine [extracellular space] + H2O [cytosol] => ADP [cytosol] + Gamma-butyrobetaine [cytosol] + H+ [cytosol] + Phosphate [cytosol]
   Genes: k141_112_10 and k141_112_11

70. D-gluconate transport via proton symport, reversible (GLCNt2r)
   D-Gluconate [extracellular space] + H+ [extracellular space] => D-Gluconate [cytosol] + H+ [cytosol]
   Genes: k141_10_2 or k141_188_75

71. D-glucuronate transport via proton symport, reversible (GLCURt2r)
   D-Glucuronate [extracellular space] + H+ [extracellular space] => D-Glucuronate [cytosol] + H+ [cytosol]
   Genes: k141_189_76 or k141_75_52

72. D-glucose transport via ABC system (GLCabc), EC 3.6.3.17
   ATP [cytosol] + D-Glucose [extracellular space] + H2O [cytosol] => ADP [cytosol] + D-Glucose [cytosol] + H+ [cytosol] + Phosphate [cytosol]
   Genes: k141_29_68 or (k141_29_68 and k141_29_74) or (k141_152_10 and k141_152_11 and k141_152_9) or (k141_152_9 and k141_188_111 and k141_188_113)

73. D-glucose transport via PEP:Pyr PTS (GLCpts)
   D-Glucose [extracellular space] + Phosphoenolpyruvate [cytosol] => D-Glucose 6-phosphate [cytosol] + Pyruvate [cytosol]
   Genes: k141_33_6 or k141_36_26 or (k141_143_87 and k141_192_2) or (k141_143_88 and k141_192_201) or (k141_143_88 and k141_192_202) or (k141_143_88 and k141_192_203) or (k141_143_88 and k141_264_60) or (k141_143_88 and k141_84_99) or (k141_143_88 and k141_192_2 and k141_264_60)

74. L-glutamine transport via ABC system (GLNabc), EC 3.6.3.21
   ATP [cytosol] + L-Glutamine [extracellular space] + H2O [cytosol] => ADP [cytosol] + L-Glutamine [cytosol] + H+ [cytosol] + Phosphate [cytosol]
   Genes: k141_192_295 or k141_192_296 or k141_252_38 or k141_59_29 or k141_98_49 or (k141_252_38 and k141_252_39) or (k141_252_40 and k141_59_29) or (k141_27_63 and k141_84_115) or (k141_192_296 and k141_192_298 and k141_252_38) or (k141_192_296 and k141_212_2 and k141_252_39 and k141_252_40)

75. Glucan transport via ATP transporter (GLUCAN2abc)
   ATP [cytosol] + Beta-1,3/1,4-glucan (Barley, n=6, Glc beta1->3,4 Glc) [extracellular space] + H2O [cytosol] => ADP [cytosol] + Beta-1,3/1,4-glucan (Barley, n=6, Glc beta1->3,4 Glc) [cytosol] + H+ [cytosol] + Phosphate [cytosol]
   Genes: k141_270_75

76. Glucan transport via ATP transporter (GLUCANabc)
   ATP [cytosol] + Beta-1,3/1,4-glucan (Barley, n=4, Glc beta1->3,4 Glc) [extracellular space] + H2O [cytosol] => ADP [cytosol] + Beta-1,3/1,4-glucan (Barley, n=4, Glc beta1->3,4 Glc) [cytosol] + H+ [cytosol] + Phosphate [cytosol]
   Genes: k141_270_75

77. L-glutamate transport via ABC system (GLUabc), EC 3.6.3.21
   ATP [cytosol] + L-Glutamate [extracellular space] + H2O [cytosol] => ADP [cytosol] + L-Glutamate [cytosol] + H+ [cytosol] + Phosphate [cytosol]
   Genes: k141_192_295 or k141_192_296 or k141_252_38 or k141_98_49 or (k141_192_295 and k141_192_296) or (k141_252_38 and k141_252_39) or (k141_84_112 and k141_84_113 and k141_84_114 and k141_84_115)

78. L glutamate transport via proton symport  reversible (GLUt2r)
   L-Glutamate [extracellular space] + H+ [extracellular space] => L-Glutamate [cytosol] + H+ [cytosol]
   Genes: k141_179_47 or k141_192_160 or k141_270_98 or k141_85_119

79. Na+/glutamate symport (GLUt4)
   L-Glutamate [extracellular space] + Sodium [extracellular space] => L-Glutamate [cytosol] + Sodium [cytosol]
   Genes: k141_179_47 or k141_192_115 or k141_84_39 or k141_85_119

80. Glycerol 3 phosphate transport in via proton symport (GLY3Pt2)
   Glycerol 3-phosphate [extracellular space] + H+ [extracellular space] => Glycerol 3-phosphate [cytosol] + H+ [cytosol]
   Genes: k141_270_10

81. Glycine betaine transport via ABC system (GLYBabc)
   ATP [cytosol] + Glycine betaine [extracellular space] + H2O [cytosol] => ADP [cytosol] + Glycine betaine [cytosol] + H+ [cytosol] + Phosphate [cytosol]
   Genes: k141_112_10 or (k141_112_10 and k141_112_11) or (k141_112_10 and k141_112_8) or (k141_65_6 and k141_65_7) or (k141_112_10 and k141_112_9 and k141_65_7)

82. Glycine betaine transport via proton symport, reversible (GLYBt2r)
   Glycine betaine [extracellular space] + H+ [extracellular space] => Glycine betaine [cytosol] + H+ [cytosol]
   Genes: k141_236_3

83. Sn-Glycerol 3-phosphate transport via ABC system (GLYC3Pabc), EC 3.6.3.20
   ATP [cytosol] + Glycerol 3-phosphate [extracellular space] + H2O [cytosol] => ADP [cytosol] + Glycerol 3-phosphate [cytosol] + H+ [cytosol] + Phosphate [cytosol]
   Genes: (k141_188_111 and k141_188_112) or (k141_188_113 and k141_188_114)

84. Glycerol-3-phosphate : phosphate antiporter (GLYC3Pt6)
   Glycerol 3-phosphate [extracellular space] + Phosphate [cytosol] => Glycerol 3-phosphate [cytosol] + Phosphate [extracellular space]
   Genes: k141_144_10 or k141_144_36 or k141_270_10

85. Gly-Cys ABC transporters (GLYCYSabc)
   ATP [cytosol] + Gly-Cys [extracellular space] + H2O [cytosol] => ADP [cytosol] + Gly-Cys [cytosol] + Phosphate [cytosol]
   Genes: k141_192_16

86. Dipeptide transport via ABC system gly-gln (GLYGLNtr)
   ATP [cytosol] + Gly-Gln [extracellular space] + H2O [cytosol] => ADP [cytosol] + Gly-Gln [cytosol] + H+ [cytosol] + Phosphate [cytosol]
   Genes: k141_192_16

87. Tripeptide transport (GLYGLYGLNtr)
   ATP [cytosol] + Glycine-glycine-glutamine tripeptide [extracellular space] + H2O [cytosol] => ADP [cytosol] + Glycine-glycine-glutamine tripeptide [cytosol] + H+ [cytosol] + Phosphate [cytosol]
   Genes: k141_192_16

88. Gly-Leu ABC transporters (GLYLEUtr)
   ATP [cytosol] + Gly-Leu [extracellular space] + H2O [cytosol] => ADP [cytosol] + Gly-Leu [cytosol] + Phosphate [cytosol]
   Genes: k141_192_16

89. Dipeptide transport via ABC system gly-met (GLYMETtr)
   ATP [cytosol] + Gly-Met [extracellular space] + H2O [cytosol] => ADP [cytosol] + Gly-Met [cytosol] + H+ [cytosol] + Phosphate [cytosol]
   Genes: k141_192_16

90. Gly-Phe ABC transporters (GLYPHEtr)
   ATP [cytosol] + Gly-Phe [extracellular space] + H2O [cytosol] => ADP [cytosol] + Gly-Phe [cytosol] + Phosphate [cytosol]
   Genes: k141_192_16

91. Gly-Try ABC transporters (GLYTYRabc)
   ATP [cytosol] + Gly-Tyr [extracellular space] + H2O [cytosol] => ADP [cytosol] + Gly-Tyr [cytosol] + Phosphate [cytosol]
   Genes: k141_192_16

92. Glycine transport via ABC system (GLYabcpp)
   ATP [cytosol] + Glycine [periplasm] + H2O [cytosol] => ADP [cytosol] + Glycine [cytosol] + H+ [cytosol] + Phosphate [cytosol]
   Genes: (k141_188_116 and k141_188_117 and k141_188_118 and k141_87_23) or (k141_212_2 and k141_212_3 and k141_212_5 and k141_212_6)

93. Glutathione transport (GTHRDt2_1)
   ATP [cytosol] + Reduced glutathione [extracellular space] + H2O [cytosol] => ADP [cytosol] + Reduced glutathione [cytosol] + H+ [cytosol] + Phosphate [cytosol]
   Genes: (k141_174_7 and k141_252_58) or (k141_192_295 and k141_192_296) or (k141_192_296 and k141_27_61) or (k141_188_140 and k141_252_58 and k141_270_75 and k141_29_50) or (k141_188_140 and k141_252_58 and k141_29_49 and k141_29_50) or (k141_252_58 and k141_252_61 and k141_270_75 and k141_29_50) or (k141_252_58 and k141_252_61 and k141_29_49 and k141_29_50) or (k141_252_58 and k141_270_75 and k141_29_48 and k141_29_50) or (k141_252_58 and k141_29_48 and k141_29_49 and k141_29_50)

94. H2s transport (diffusion) (H2St1)
   Hydrogen sulfide [cytosol] <=> Hydrogen sulfide [extracellular space]
   Genes: none (spontaneous)

95. Hexadecanoate transport via proton symport (HDCAt2pp)
   H+ [periplasm] + Hexadecanoate (n-C16:0) [periplasm] => H+ [cytosol] + Hexadecanoate (n-C16:0) [cytosol]
   Genes: k141_27_100

96. Heme transport via ABC system (HEMEti), EC 3.6.3.41
   ATP [cytosol] + H2O [cytosol] + Protoheme [extracellular space] => ADP [cytosol] + H+ [cytosol] + Protoheme [cytosol] + Phosphate [cytosol]
   Genes: k141_165_11 or k141_270_55 or (k141_165_11 and k141_165_12)

97. Hexanesulfonate transport via ABC system (HEXSabc)
   ATP [cytosol] + H2O [cytosol] + Hexanesulfonate [extracellular space] => ADP [cytosol] + H+ [cytosol] + Hexanesulfonate [cytosol] + Phosphate [cytosol]
   Genes: k141_263_4 and k141_98_64

98. Mercury transport (HGt)
   Mercury charged 2 [extracellular space] <=> Mercury charged 2 [cytosol]

99. L-histidine transport via ABC system (HISabc), EC 3.6.3.21
   ATP [cytosol] + H2O [cytosol] + L-Histidine [extracellular space] => ADP [cytosol] + H+ [cytosol] + L-Histidine [cytosol] + Phosphate [cytosol]
   Genes: k141_192_295 or k141_192_296 or k141_252_38 or k141_27_61 or k141_27_62 or k141_27_63 or k141_27_65 or k141_98_49

100. L histidine reversible transport via proton symport (HISt2r)
   H+ [extracellular space] + L-Histidine [extracellular space] => H+ [cytosol] + L-Histidine [cytosol]
   Genes: k141_270_98

101. Hydroxymethl pyrimidine phosphate ABC transport (HMPPtr)
   4-Amino-5-hydroxymethyl-2-methylpyrimidine [extracellular space] + ATP [cytosol] + H2O [cytosol] => 4-Amino-5-hydroxymethyl-2-methylpyrimidine [cytosol] + ADP [cytosol] + H+ [cytosol] + Phosphate [cytosol]
   Genes: k141_252_49

102. Ydroxyphenylacetate transport in via proton symporter (HPACt2r)
   4-Hydroxyphenylacetate [extracellular space] + H+ [extracellular space] => 4-Hydroxyphenylacetate [cytosol] + H+ [cytosol]
   Genes: k141_270_22

103. Hydroquinone transport inout via proton symport (HQNt6)
   H+ [extracellular space] + Hydroquinone [extracellular space] <=> H+ [cytosol] + Hydroquinone [cytosol]

104. L-isoleucine transport via ABC system (ILEabc)
   ATP [cytosol] + H2O [cytosol] + L-Isoleucine [extracellular space] => ADP [cytosol] + H+ [cytosol] + L-Isoleucine [cytosol] + Phosphate [cytosol]
   Genes: k141_192_295 or k141_192_296 or k141_252_38 or k141_98_49 or (k141_188_116 and k141_188_117 and k141_188_118 and k141_188_119)

105. L isoleucine reversible transport via proton symport (ILEt2r)
   H+ [extracellular space] + L-Isoleucine [extracellular space] => H+ [cytosol] + L-Isoleucine [cytosol]
   Genes: k141_263_34

106. Inositol transport in via ABC transport (INSTabc)
   ATP [cytosol] + H2O [cytosol] + Myo-Inositol [extracellular space] => ADP [cytosol] + H+ [cytosol] + Myo-Inositol [cytosol] + Phosphate [cytosol]
   Genes: k141_29_74

107. Inositol transport in via proton symport (INSTt2)
   H+ [extracellular space] + Myo-Inositol [extracellular space] => H+ [cytosol] + Myo-Inositol [cytosol]
   Genes: k141_189_26 or k141_4_92 or k141_78_85

108. Inosine transport in via proton symport (INSt2)
   H+ [extracellular space] + Inosine [extracellular space] => H+ [cytosol] + Inosine [cytosol]
   Genes: k141_26_29 or k141_84_47

109. Isethionate transport via ABC system (ISTNTabc)
   ATP [cytosol] + H2O [cytosol] + Isethionate [extracellular space] => ADP [cytosol] + H+ [cytosol] + Isethionate [cytosol] + Phosphate [cytosol]
   Genes: k141_263_4 and k141_98_64

110. Lactose transport via ABC system (import) (LCTSabc)
   ATP [cytosol] + H2O [cytosol] + Lactose [extracellular space] => ADP [cytosol] + H+ [cytosol] + Lactose [cytosol] + Phosphate [cytosol]
   Genes: k141_29_49 or k141_29_68 or (k141_188_112 and k141_188_113)

111. L-leucine transport via ABC system (LEUabc)
   ATP [cytosol] + H2O [cytosol] + L-Leucine [extracellular space] => ADP [cytosol] + H+ [cytosol] + L-Leucine [cytosol] + Phosphate [cytosol]
   Genes: k141_192_295 or k141_192_296 or k141_252_38 or k141_98_49 or (k141_188_116 and k141_188_117 and k141_188_118 and k141_188_119)

112. L-leucine transport in via sodium symport (LEUt4rpp)
   L-Leucine [periplasm] + Sodium [periplasm] <=> L-Leucine [cytosol] + Sodium [cytosol]
   Genes: k141_263_34

113. L leucine reversible transport via proton symport (LEUt2r)
   H+ [extracellular space] + L-Leucine [extracellular space] => H+ [cytosol] + L-Leucine [cytosol]
   Genes: k141_263_34